One subsystem of EMBL GEMs Leuconostoc lactis WiKim40, a genome-scale metabolic model of Leuconostoc lactis WiKim40: 8 reactions and 6 genes.
The model file names no subsystems; reactions are grouped by the subsystem or pathway that their identifiers have in BiGG, VMH, KEGG or MetaCyc, so a group may be only a fragment of its pathway.

reaction | equation | compartment | EC | gene rule | PMID
Alanyl aminopeptidase (cys-gly) | Cys-Gly + H2O -> L-Cysteine + Glycine | cytosol | 3.4.13.18 | WP_068849931.1 | -
Cysteine Desulfhydrase | L-Cysteine + H2O -> Hydrogen sulfide + Ammonium + Pyruvate | cytosol | 4.4.1.8 | WP_068851624.1 | -
Sulfate adenyltransferase | ATP + GTP + H2O + Sulfate -> Adenosine 5'-phosphosulfate + GDP + Phosphate + Diphosphate | cytosol | 2.7.7.4 | tuf | -
Adenylyl-sulfate kinase | Adenosine 5'-phosphosulfate + ATP -> ADP + H+ + 3'-Phosphoadenylyl sulfate | cytosol | 2.7.1.25 | WP_068852154.1 | -
Phosphoadenylyl-sulfate reductase (thioredoxin) | 3'-Phosphoadenylyl sulfate + Reduced thioredoxin -> 2 H+ + Adenosine 3',5'-bisphosphate + Sulfite + Oxidized thioredoxin | cytosol | 1.8.4.8 | FGL83_RS04640 | -
3',5'-bisphosphate nucleotidase | H2O + Adenosine 3',5'-bisphosphate -> AMP + Phosphate | cytosol | 3.1.3.7 | - | -
Serine O-acetyltransferase | Acetyl-CoA + L-Serine <-> O-Acetyl-L-serine + CoA | cytosol | 2.3.1.30 | WP_083203367.1 | -
O-acetyl-L-serine sulfhydrylase | O-Acetyl-L-serine + Thiosulfate -> Acetate + S-Sulfo-L-cysteine | cytosol | 2.5.1.47 | WP_068851624.1 | -

Genes: WP_068852154.1, WP_068849931.1, WP_068851624.1, FGL83_RS04640, tuf, WP_083203367.1

Subsystem: Cysteine Metabolism